One subsystem of AGORA2 Mycoplasma pneumoniae PI 1428, a genome-scale metabolic model of Mycoplasma pneumoniae PI 1428, version 2.01: 9 reactions and 10 genes.
Reactions are grouped by the subsystem they have in other AGORA2 strains.

- 2-deoxy-D-ribose 5-phosphate(2-) ⇌ Acetaldehyde + Glyceraldehyde 3-phosphate in the cytoplasm. 2-Deoxy-D-ribose-5-phosphate acetaldehyde-lyase (EC 4.1.2.4), encoded by C897_RS00355.
- Glyceraldehyde 3-phosphate + Sedoheptulose 7-phosphate ⇌ D-Erythrose 4-phosphate + D-Fructose 6-phosphate in the cytoplasm. Transaldolase (EC 2.2.1.2), no gene assigned.
- Sedoheptulose 1,7-bisphosphate ⇌ Dihydroxyacetone phosphate + D-Erythrose 4-phosphate in the cytoplasm. Sedoheptulose 1,7-bisphosphate D-glyceraldehyde-3-phosphate-lyase (EC 4.1.2.13), encoded by C897_RS00140.
- D-Erythrose 4-phosphate + D-xylulose 5-phosphate(2-) ⇌ D-Fructose 6-phosphate + Glyceraldehyde 3-phosphate in the cytoplasm. Transketolase (EC 2.2.1.1), encoded by 1236904.3.489_42.peg.
- alpha-D-Ribose 5-phosphate + D-xylulose 5-phosphate(2-) ⇌ Glyceraldehyde 3-phosphate + Sedoheptulose 7-phosphate in the cytoplasm. Transketolase (EC 2.2.1.1), encoded by 1236904.3.489_42.peg.
- ATP + Sedoheptulose 7-phosphate → ADP + H+ + Sedoheptulose 1,7-bisphosphate in the cytoplasm. ATPSedoheptulose 7-phosphate 1-phosphotransferase (EC 2.7.1.11), encoded by C897_RS01700 or C897_RS02205.
- ATP + alpha-D-Ribose 5-phosphate ⇌ AMP + H+ + 5-Phospho-alpha-D-ribose 1-diphosphate in the cytoplasm. Phosphoribosylpyrophosphate Synthetase (EC 2.7.6.1), encoded by C897_RS00405 or WP_015344868.1.
- alpha-D-Ribose 5-phosphate ⇌ D-ribulose 5-phosphate(2-) in the cytoplasm. Ribose-5-Phosphate Isomerase (EC 5.3.1.6), encoded by 1236904.3.460_40.peg.
- D-ribulose 5-phosphate(2-) ⇌ D-xylulose 5-phosphate(2-) in the cytoplasm. Ribulose 5-Phosphate 3-Epimerase (EC 5.1.3.1), encoded by EXC43_RS02540 [WP_010874608.1] or C897_RS01415.

Subsystem: Pentose phosphate pathway